Stanieria-Cyanosphaera (paromita98/RECONSTRUCTION-OF-GENOME-SCALE-METABOLIC-MODEL): trehalose biosynthesis I
Organism: Stanieria cyanosphaera
3 reactions and 1 gene.

1. UDPglucose:D-glucose-6-phosphate 1-alpha-D-glucosyltransferase, EC 2.4.1.15
   UDP-glucose + D-glucose-6-phosphate <=> UDP + Trehalose 6-phosphate  (cytosol)
   Genes: NC_019748_1_2242444_2243949
   MetaNetX MNXR104927

2. UDP-glucose:D-glucose-6-phosphate 1-alpha-D-glucosyltransferase, EC 2.4.1.15
   UDP-glucose + beta-D-Glucose 6-phosphate <=> UDP + Trehalose 6-phosphate  (cytosol)
   Genes: NC_019748_1_2242444_2243949

3. UDPglucose:D-glucose-6-phosphate 1-alpha-D-glucosyltransferase, EC 2.4.1.15
   UDP-glucose + 6-O-phosphonato-alpha-D-glucopyranose <=> UDP + Trehalose 6-phosphate  (cytosol)
   Genes: NC_019748_1_2242444_2243949